filtered-Reactions.tbl (DriesClose/Validation-PaRMMoSaHN): NAD de novo biosynthesis I (from aspartate)
Organism: an organism or community that the file does not name
3 reactions and 2 genes.

reaction | equation | compartment | EC | gene rule | PMID
rxn00105_c0: ATP:nicotinamide-nucleotide adenylyltransferase | ATP + Nicotinamide ribonucleotide ⇌ PPi + NAD | cytosol | 2.7.7.18 | EABAIN_05880 | -
rxn02155_c0: ATP:nicotinamide-nucleotide adenylyltransferase | ATP + Nicotinate ribonucleotide ⇌ PPi + Deamido-NAD | cytosol | 2.7.7.18 | EABAIN_05880 | -
rxn00138_c0: deamido-NAD+:ammonia ligase (AMP-forming) | ATP + NH3 + Deamido-NAD → PPi + 2 H+ + NAD + AMP | cytosol | 6.3.1.5 | EABAIN_05900 | -